One subsystem of Model Exported from COBRA Toolbox (emilpaulitz/PCM), a genome-scale metabolic model of Arabidopsis thaliana: 7 reactions and 8 genes.

1. galactosylglycerol galactohydrolase, EC 3.2.1.22
   H2O, water + 3-beta-D-Galactosyl-sn-glycerol → Glycerol + D-Galactose  (chloroplast)
   Note: Evidence and GPR from Uniprot or BRENDA

2. D-galactose 1-epimerase;, EC 5.1.3.3
   D-Galactose ⇌ alpha-D-Galactose  (chloroplast)
   Genes: unknown gene
   Note: Unclear enzyme, but required to connect metabolism

3. ATP:alpha-D-galactose 1-phosphotransferase, EC 2.7.1.6
   Adenosine 5-triphosphate + H+, proton + alpha-D-Galactose ⇌ Adenosine 5-diphosphate + alpha-D-Galactose 1-phosphate  (chloroplast)
   Genes: Potri.008G102800 or Potri.010G148100
   Note: Evidence and GPR from Uniprot or BRENDA

4. UDP-glucose:alpha-D-galactose-1-phosphate uridylyltransferase, EC 2.7.7.12
   UDP-Glucose + alpha-D-Galactose 1-phosphate ⇌ UDP-alpha-D-galactose + 2 H+, proton + Glucose 1-phosphate  (chloroplast)
   Note: Evidence and GPR from Uniprot or BRENDA

5. UTP:alpha-D-galactose-1-phosphate uridylyltransferase, EC 2.7.7.10, 2.7.7.64
   Uridine triphosphate + alpha-D-Galactose 1-phosphate ⇌ Diphosphate, Pyrophosphate + UDP-alpha-D-galactose + H+, proton  (chloroplast)
   Genes: Potri.002G077400 or Potri.005G183200 or Potri.019G034400 or Potri.006G233200
   Note: Evidence and GPR from Uniprot or BRENDA

6. alpha-D-Glucose 1-phosphate 1,6-phosphomutase, EC 5.4.2.2
   2 H+, proton + Glucose 1-phosphate ⇌ alpha-D-Glucose 6-phosphate  (chloroplast)
   Genes: LOC120092992 or lcl_NC_052360.1_prot_XP_038907206.1_744

7. sucrose glucohydrolase, EC 3.2.1.10, 3.2.1.20, 3.2.1.26, 3.2.1.48
   H2O, water + Sucrose → Glucose + D-Fructose  (chloroplast)
   Note: Evidence and GPR from Uniprot or BRENDA

Subsystem: Galactose metabolism